One subsystem of AGORA2 Providencia rettgeri DSM 1131, a genome-scale metabolic model of Providencia rettgeri DSM 1131, version 2.01: 13 reactions and 15 genes.
Reactions are grouped by the subsystem they have in other AGORA2 strains.

reaction | equation | compartment | EC | gene rule | PMID
adenylsuccinate lyase | N6-(1,2-Dicarboxyethyl)-AMP <=> AMP + Fumarate | cytoplasm | 4.3.2.2 | 521000.6.peg.1429 or 521000.6.peg.2109 or 521000.6.peg.50 | -
adenylosuccinate lyase | (S)-2-[5-Amino-1-(5-phospho-D-ribosyl)imidazole-4-carboxamido]succinate <=> 5-Amino-1-(5-Phospho-D-ribosyl)imidazole-4-carboxamide + Fumarate | cytoplasm | 4.3.2.2 | 521000.6.peg.1429 or 521000.6.peg.2109 or 521000.6.peg.50 | -
Phosphoribosylaminoimidazolecarboxamide Formyltransferase | 10-Formyltetrahydrofolate + 5-Amino-1-(5-Phospho-D-ribosyl)imidazole-4-carboxamide <=> 5-Formamido-1-(5-phospho-D-ribosyl)imidazole-4-carboxamide + 5,6,7,8-Tetrahydrofolate | cytoplasm | 2.1.2.3 | 521000.6.1169_12.peg | -
IMP Cyclohydrolase | H2O + IMP <=> 5-Formamido-1-(5-phospho-D-ribosyl)imidazole-4-carboxamide | cytoplasm | 2.1.2.3, 3.5.4.10 | 521000.6.1169_12.peg | -
Glutamine Phosphoribosyldiphosphate Amidotransferase | L-glutamine + H2O + 5-Phospho-alpha-D-ribose 1-diphosphate => L-glutamate + Diphosphate + 5-Phospho-beta-D-ribosylamine | cytoplasm | 2.4.2.14 | 521000.6.2346.peg | -
phosphoribosylglycinamide synthetase | ATP + Glycine + 5-Phospho-beta-D-ribosylamine => ADP + N1-(5-Phospho-D-ribosyl)glycinamide + H+ + phosphate | cytoplasm | 6.3.4.13 | 521000.6.1170.peg | -
phosphoribosylglycinamide formyltransferase, irreversible | 10-Formyltetrahydrofolate + N1-(5-Phospho-D-ribosyl)glycinamide => N2-Formyl-N1-(5-phospho-D-ribosyl)glycinamide + H+ + 5,6,7,8-Tetrahydrofolate | cytoplasm | 2.1.2.2 | 521000.6.1054_4.peg or 521000.6.2047_3.peg | -
Phosphoribosylformylglycinamidine Synthase | ATP + N2-Formyl-N1-(5-phospho-D-ribosyl)glycinamide + L-glutamine + H2O => ADP + 2-(Formamido)-N1-(5-phospho-D-ribosyl)acetamidine + L-glutamate + H+ + phosphate | cytoplasm | 6.3.5.3 | 521000.6.627_5_6.peg or 521000.6.627_5_6.peg | -
phosphoribosylaminoimidazole synthase | ATP + 2-(Formamido)-N1-(5-phospho-D-ribosyl)acetamidine => ADP + 5-amino-1-(5-phospho-D-ribosyl)imidazole + 2 H+ + phosphate | cytoplasm | 6.3.3.1 | 521000.6.2046_8.peg | -
Phosphoribosylaminoimidazole carboxylase | 5-amino-1-(5-phospho-D-ribosyl)imidazole + ATP + Bicarbonate => 5-amino-1-(5-phospho-D-ribosyl)imidazole-4-carboxylate + ADP + H+ + phosphate | cytoplasm | 4.1.1.21 | 521000.6.1147_9.peg or 521000.6.1148_22.peg | -
phosphoribosylaminoimidazolesuccinocarboxamide synthase | 5-amino-1-(5-phospho-D-ribosyl)imidazole-4-carboxylate + L-aspartate + ATP => (S)-2-[5-Amino-1-(5-phospho-D-ribosyl)imidazole-4-carboxamido]succinate + ADP + H+ + phosphate | cytoplasm | 6.3.2.6 | 521000.6.2034_10.peg | -
GAR transformylase-T | ATP + Formate + N1-(5-Phospho-D-ribosyl)glycinamide => ADP + N2-Formyl-N1-(5-phospho-D-ribosyl)glycinamide + H+ + phosphate | cytoplasm | 2.1.2.- | 521000.6.peg.1054 | -
Insosine Kinase | ATP + Inosine => ADP + H+ + IMP | cytoplasm | 2.7.1.73 | 521000.6.peg.1119 | -

Genes: 521000.6.peg.1429, 521000.6.peg.2109, 521000.6.peg.50, 521000.6.1169_12.peg, 521000.6.1147_9.peg, 521000.6.1148_22.peg, 521000.6.1054_4.peg, 521000.6.2047_3.peg, 521000.6.peg.1054, 521000.6.2346.peg, 521000.6.peg.1119, 521000.6.1170.peg, 521000.6.2046_8.peg, 521000.6.2034_10.peg, 521000.6.627_5_6.peg

Subsystem: Purine synthesis